One subsystem of 2872_or_mb1_mdr_rdr_dp_mb2_lib_bz_fix (JorgeAEP/JorgeEspejel_MasterThesis), a genome-scale metabolic model of an organism or community that the file does not name: 8 reactions and 8 genes.
The model file names no subsystems; reactions are grouped by the subsystem or pathway that their identifiers have in BiGG, VMH, KEGG or MetaCyc, so a group may be only a fragment of its pathway.

reaction | equation | compartment | EC | gene rule | PMID
Adenosine 5'-phosphosulfate reductase; | Adenosine 5'-phosphosulfate + Reduced thioredoxin -> AMP + 2 H+ + Sulfite + Oxidized thioredoxin | cytosol | 1.8.4.10 | JOKHFD_01753 or JOKHFD_03616 or JOKHFD_03657 | -
Adenosine 5  phosphosulfate reductase | Adenosine 5'-phosphosulfate + Glutaredoxin (reduced) -> AMP + Glutaredoxin (oxidized) + 2 H+ + Sulfite | cytosol | - | JOKHFD_00688 | -
FMNH2 dependent monooxygenase  pentanesulfonate | Reduced FMN + O2 + Pentanesulfonate -> FMN + H+ + H2O + Sulfite + Pentanal | cytosol | - | JOKHFD_02129 | -
FMNH2 dependent monooxygenase | Reduced FMN + O2 + Taurine -> Aminoacetaldehyde + FMN + H+ + H2O + Sulfite | cytosol | - | JOKHFD_02129 | -
Aminoacetaldehyde oxidation | Aminoacetaldehyde + H2O + NAD+ <-> Glycine + 2 H+ + NADH | cytosol | - | JOKHFD_04200 | -
MSHAMID | H2O + Bimane conjugated mycothiol (mtb) -> 1D-myo-inositol 2-deoxy-D-glucopyranoside + Acetyl-cystine-bimane | cytosol | - | JOKHFD_02800 | -
Mycothiol synthase | Acetyl-CoA + Cys-1D-myo-inositol 2-deoxy-D-glucopyranoside -> CoA + Mycothiol (reduced) | cytosol | - | JOKHFD_01243 | -
Metanesulfonate reductase  NADPH2 | Methanethiol + 3 H2O + 3 NADP+ <-> 4 H+ + Methanesulfonate + 3 NADPH | cytosol | 1.8.2.2 | - | -

Subsystem: Sulfur metabolism